CAG-269_sp904384245 (ParkinsonLab/Chicken_microbiome): putrescine degradation I
Organism: an organism or community that the file does not name
3 reactions and 3 genes.

1. 3-aminopropanal:NAD+ oxidoreductase, EC 1.2.1.3, 1.1.1.70
   2 H+ + NADH + beta-Alanine <=> H2O + NAD + 3-Aminopropanal  (cytosol)
   Genes: k141_343_1_1158 or k141_367_6241_3635

2. 4-aminobutanal:NAD+ 1-oxidoreductase, EC 1.2.1.3, 1.1.1.70
   H2O + NAD + 4-Aminobutanal => 2 H+ + NADH + GABA  (cytosol)
   Genes: k141_343_4_1167 or k141_367_6241_3635

3. 1-pyrroline dehydrogenase, EC 1.2.1.19, 1.5.1.35
   2 H2O + NAD + 1-Pyrroline => 2 H+ + NADH + GABA  (cytosol)
   Genes: k141_343_4_1167

Genes: k141_343_1_1158, k141_367_6241_3635, k141_343_4_1167